One subsystem of iMM904_NADcorrected_1127_FTHFLm_Rintala_Aerobic (tlawrence3/Tasmanian-Devil), a genome-scale metabolic model of Saccharomyces cerevisiae S288C: 13 reactions and 15 genes.

1. allantoinase reversible reaction
   Allantoin + H2O <-> Allantoate + H  (cytoplasm)
   Genes: DAL1 [YIR027C]

2. Allantoate amidinohydrolase reversible, EC 3.5.3.4
   Allantoate + H2O <-> Ureidoglycolate + Urea  (cytoplasm)
   Genes: DAL2 [YIR029W]

3. Ureidoglycolate hydrolase
   H2O + 2 H + Ureidoglycolate <-> CO2 + Glyoxylate + 2 Ammonium  (cytoplasm)
   Genes: DAL3 [YIR032C]

4. phosphoribosylpyrophosphate synthetase, EC 2.7.6.1
   ATP + alpha D Ribose 5 phosphate <-> AMP + H + 5 Phospho alpha D ribose 1 diphosphate  (cytoplasm)
   Genes: PRS2 [YER099C] or PRS5 [YOL061W] or PRS4 [YBL068W] or PRS3 [YHL011C] or PRS1 [YKL181W]

5. ATP phosphoribosyltransferase, EC 2.4.2.17
   ATP + 5 Phospho alpha D ribose 1 diphosphate -> Diphosphate + 1 5 Phosphoribosyl ATP  (cytoplasm)
   Genes: HIS1 [YER055C]

6. phosphoribosyl ATP pyrophosphatase, EC 3.6.1.31
   H2O + 1 5 Phosphoribosyl ATP -> H + Diphosphate + 1 5 Phosphoribosyl AMP  (cytoplasm)
   Genes: HIS4 [YCL030C]

7. phosphoribosyl AMP cyclohydrolase, EC 3.5.4.19
   H2O + 1 5 Phosphoribosyl AMP -> 1 5 Phosphoribosyl 5 5 phosphoribosylamino methylideneaminoimidazole 4 carboxamide  (cytoplasm)
   Genes: HIS4 [YCL030C]

8. 1 5 phosphoribosyl 5 5 phosphoribosylamino methylideneamino imidazole 4 carboxamide isomerase irreversible
   1 5 Phosphoribosyl 5 5 phosphoribosylamino methylideneaminoimidazole 4 carboxamide -> 5 5 phospho 1 deoxyribulos 1 ylamino methylideneamino 1 5 phosphoribosyl imidazole 4 carboxamide  (cytoplasm)
   Genes: HIS6 [YIL020C]

9. Imidazole glycerol 3 phosphate synthase, EC 2.4.2.-, 4.1.3.-, 4.3.2.
   L_Glutamine + 5 5 phospho 1 deoxyribulos 1 ylamino methylideneamino 1 5 phosphoribosyl imidazole 4 carboxamide -> 5 Amino 1 5 Phospho D ribosyl imidazole 4 carboxamide + D erythro 1 Imidazol 4 yl glycerol 3 phosphate + L_Glutamate + H  (cytoplasm)
   Genes: HIS7 [YBR248C]

10. imidazoleglycerol phosphate dehydratase, EC 4.2.1.19
   D erythro 1 Imidazol 4 yl glycerol 3 phosphate -> H2O + 3 Imidazol 4 yl 2 oxopropyl phosphate  (cytoplasm)
   Genes: HIS3 [YOR202W]

11. histidinol phosphate transaminase, EC 2.6.1.9
   L_Glutamate + 3 Imidazol 4 yl 2 oxopropyl phosphate -> 2_Oxoglutarate + L Histidinol phosphate  (cytoplasm)
   Genes: HIS5 [YIL116W]

12. histidinol phosphatase, EC 3.1.3.15
   H2O + L Histidinol phosphate -> L_Histidinol + Phosphate  (cytoplasm)
   Genes: HIS2 [YFR025C]

13. histidinol dehydrogenase, EC 1.1.1.23
   H2O + L_Histidinol + 2 NAD+ -> 3 H + L_Histidine + 2 Nicotinamide adenine dinucleotide reduced  (cytoplasm)
   Genes: HIS4 [YCL030C]

Genes: DAL2, DAL1, HIS1, HIS4, HIS2, HIS5, HIS7, HIS3, HIS6, PRS2, PRS5, PRS4, PRS3, PRS1, DAL3

Subsystem: Histidine Metabolism